Water-water cycle in an organism or community that the file does not name (part 1 of 6)
Subsystem of Model Exported from COBRA Toolbox (emilpaulitz/PCM), a genome-scale metabolic model of an organism or community that the file does not name. It holds 219 reactions and 56 genes.

- O2, oxygen + Reduced ferredoxin + 0.0101766 prot_G00091 + 0.00905254 prot_G00117 + 0.00779213 prot_G00187 + 0.0144818 prot_G00348 + 0.0110178 prot_G00487 + 0.00904034 prot_G00722 + 0.01352 prot_G01011 + 0.0137037 prot_G01017 + 0.00888745 prot_G01075 + 0.0110085 prot_G01315 + 0.0500043 prot_G01579 + 0.0496691 prot_G01590 + 0.00296727 prot_P56768 + 0.00359532 prot_P56769 + 0.00648722 prot_P62090 => Oxidized ferredoxin + Superoxide in the chloroplast. Mehler reaction, oxygen reduction from PSI (EC 1.97.1.12), encoded by ATN13_CG10220 and ATN13_CG10370 and AtCg00510 and AtCg00630 and AtCg01060 and ATN13_1G17290 and ATN13_1G37210 and ATN13_1G38170 and ATN13_1G50420 and ATN13_2G45890 and ATN13_3G25340 and ATN13_4G12960 and ATN13_4G19840 and ATN13_4G35940 and ATN13_5G62850.
- Oxidized ferredoxin + Photon + Reduced plastocyanin + 0.0101766 prot_G00091 + 0.00905254 prot_G00117 + 0.00779213 prot_G00187 + 0.0144818 prot_G00348 + 0.0110178 prot_G00487 + 0.00904034 prot_G00722 + 0.01352 prot_G01011 + 0.0137037 prot_G01017 + 0.00888745 prot_G01075 + 0.0110085 prot_G01315 + 0.0500043 prot_G01579 + 0.0496691 prot_G01590 + 0.00296727 prot_P56768 + 0.00359532 prot_P56769 + 0.00648722 prot_P62090 => Reduced ferredoxin + Oxidized plastocyanin in the chloroplast. photosystem I (EC 1.97.1.12), encoded by ATN13_CG10220 and ATN13_CG10370 and AtCg00510 and AtCg00630 and AtCg01060 and ATN13_1G17290 and ATN13_1G37210 and ATN13_1G38170 and ATN13_1G50420 and ATN13_2G45890 and ATN13_3G25340 and ATN13_4G12960 and ATN13_4G19840 and ATN13_4G35940 and ATN13_5G62850. KEGG R09542; MetaNetX MNXR112961.
- O2, oxygen + Reduced ferredoxin + 0.0101766 prot_G00091 + 0.00905254 prot_G00117 + 0.00908125 prot_G00119 + 0.00779213 prot_G00187 + 0.0144818 prot_G00348 + 0.0110178 prot_G00487 + 0.01352 prot_G01011 + 0.0137037 prot_G01017 + 0.00888745 prot_G01075 + 0.0110085 prot_G01315 + 0.0500043 prot_G01579 + 0.0496691 prot_G01590 + 0.00296727 prot_P56768 + 0.00359532 prot_P56769 + 0.00648722 prot_P62090 => Oxidized ferredoxin + Superoxide in the chloroplast. Mehler reaction, oxygen reduction from PSI (EC 1.97.1.12), encoded by ATN13_CG10220 and ATN13_CG10370 and AtCg00510 and AtCg00630 and AtCg01060 and ATN13_1G17290 and ATN13_1G37210 and ATN13_1G38170 and ATN13_1G47870 and ATN13_1G50420 and ATN13_2G45890 and ATN13_4G12960 and ATN13_4G19840 and ATN13_4G35940 and ATN13_5G62850.
- Oxidized ferredoxin + Photon + Reduced plastocyanin + 0.0101766 prot_G00091 + 0.00905254 prot_G00117 + 0.00908125 prot_G00119 + 0.00779213 prot_G00187 + 0.0144818 prot_G00348 + 0.0110178 prot_G00487 + 0.01352 prot_G01011 + 0.0137037 prot_G01017 + 0.00888745 prot_G01075 + 0.0110085 prot_G01315 + 0.0500043 prot_G01579 + 0.0496691 prot_G01590 + 0.00296727 prot_P56768 + 0.00359532 prot_P56769 + 0.00648722 prot_P62090 => Reduced ferredoxin + Oxidized plastocyanin in the chloroplast. photosystem I (EC 1.97.1.12), encoded by ATN13_CG10220 and ATN13_CG10370 and AtCg00510 and AtCg00630 and AtCg01060 and ATN13_1G17290 and ATN13_1G37210 and ATN13_1G38170 and ATN13_1G47870 and ATN13_1G50420 and ATN13_2G45890 and ATN13_4G12960 and ATN13_4G19840 and ATN13_4G35940 and ATN13_5G62850. KEGG R09542; MetaNetX MNXR112961.
- O2, oxygen + Reduced ferredoxin + 0.0101766 prot_G00091 + 0.00905254 prot_G00117 + 0.00908125 prot_G00119 + 0.00779213 prot_G00187 + 0.0144818 prot_G00348 + 0.0110178 prot_G00487 + 0.01352 prot_G01011 + 0.0137037 prot_G01017 + 0.00888745 prot_G01075 + 0.0110085 prot_G01315 + 0.0496691 prot_G01561 + 0.0500043 prot_G01614 + 0.00296727 prot_P56768 + 0.00359532 prot_P56769 + 0.00648722 prot_P62090 => Oxidized ferredoxin + Superoxide in the chloroplast. Mehler reaction, oxygen reduction from PSI (EC 1.97.1.12), encoded by ATN13_CG10210 and ATN13_CG10380 and AtCg00510 and AtCg00630 and AtCg01060 and ATN13_1G17290 and ATN13_1G37210 and ATN13_1G38170 and ATN13_1G47870 and ATN13_1G50420 and ATN13_2G45890 and ATN13_4G12960 and ATN13_4G19840 and ATN13_4G35940 and ATN13_5G62850.
- Oxidized ferredoxin + Photon + Reduced plastocyanin + 0.0101766 prot_G00091 + 0.00905254 prot_G00117 + 0.00908125 prot_G00119 + 0.00779213 prot_G00187 + 0.0144818 prot_G00348 + 0.0110178 prot_G00487 + 0.01352 prot_G01011 + 0.0137037 prot_G01017 + 0.00888745 prot_G01075 + 0.0110085 prot_G01315 + 0.0496691 prot_G01561 + 0.0500043 prot_G01614 + 0.00296727 prot_P56768 + 0.00359532 prot_P56769 + 0.00648722 prot_P62090 => Reduced ferredoxin + Oxidized plastocyanin in the chloroplast. photosystem I (EC 1.97.1.12), encoded by ATN13_CG10210 and ATN13_CG10380 and AtCg00510 and AtCg00630 and AtCg01060 and ATN13_1G17290 and ATN13_1G37210 and ATN13_1G38170 and ATN13_1G47870 and ATN13_1G50420 and ATN13_2G45890 and ATN13_4G12960 and ATN13_4G19840 and ATN13_4G35940 and ATN13_5G62850. KEGG R09542; MetaNetX MNXR112961.
- O2, oxygen + Reduced ferredoxin + 0.0101766 prot_G00091 + 0.00905254 prot_G00117 + 0.00908125 prot_G00119 + 0.00779213 prot_G00187 + 0.0144818 prot_G00348 + 0.0110178 prot_G00487 + 0.01352 prot_G01011 + 0.0137037 prot_G01017 + 0.00888745 prot_G01075 + 0.0110085 prot_G01315 + 0.0496691 prot_G01590 + 0.0369064 prot_G01601 + 0.00296727 prot_P56768 + 0.00359532 prot_P56769 + 0.00648722 prot_P62090 => Oxidized ferredoxin + Superoxide in the chloroplast. Mehler reaction, oxygen reduction from PSI (EC 1.97.1.12), encoded by ATN13_CG10110 and ATN13_CG10370 and AtCg00510 and AtCg00630 and AtCg01060 and ATN13_1G17290 and ATN13_1G37210 and ATN13_1G38170 and ATN13_1G47870 and ATN13_1G50420 and ATN13_2G45890 and ATN13_4G12960 and ATN13_4G19840 and ATN13_4G35940 and ATN13_5G62850.
- Oxidized ferredoxin + Photon + Reduced plastocyanin + 0.0101766 prot_G00091 + 0.00905254 prot_G00117 + 0.00908125 prot_G00119 + 0.00779213 prot_G00187 + 0.0144818 prot_G00348 + 0.0110178 prot_G00487 + 0.01352 prot_G01011 + 0.0137037 prot_G01017 + 0.00888745 prot_G01075 + 0.0110085 prot_G01315 + 0.0496691 prot_G01590 + 0.0369064 prot_G01601 + 0.00296727 prot_P56768 + 0.00359532 prot_P56769 + 0.00648722 prot_P62090 => Reduced ferredoxin + Oxidized plastocyanin in the chloroplast. photosystem I (EC 1.97.1.12), encoded by ATN13_CG10110 and ATN13_CG10370 and AtCg00510 and AtCg00630 and AtCg01060 and ATN13_1G17290 and ATN13_1G37210 and ATN13_1G38170 and ATN13_1G47870 and ATN13_1G50420 and ATN13_2G45890 and ATN13_4G12960 and ATN13_4G19840 and ATN13_4G35940 and ATN13_5G62850. KEGG R09542; MetaNetX MNXR112961.
- O2, oxygen + Reduced ferredoxin + 0.0101766 prot_G00091 + 0.00905254 prot_G00117 + 0.00908125 prot_G00119 + 0.00779213 prot_G00187 + 0.0144818 prot_G00348 + 0.0110178 prot_G00487 + 0.01352 prot_G01011 + 0.0137037 prot_G01017 + 0.00888745 prot_G01075 + 0.0110085 prot_G01315 + 0.0500043 prot_G01614 + 0.0496691 prot_G01636 + 0.00296727 prot_P56768 + 0.00359532 prot_P56769 + 0.00648722 prot_P62090 => Oxidized ferredoxin + Superoxide in the chloroplast. Mehler reaction, oxygen reduction from PSI (EC 1.97.1.12), encoded by ATN13_CG10100 and ATN13_CG10380 and AtCg00510 and AtCg00630 and AtCg01060 and ATN13_1G17290 and ATN13_1G37210 and ATN13_1G38170 and ATN13_1G47870 and ATN13_1G50420 and ATN13_2G45890 and ATN13_4G12960 and ATN13_4G19840 and ATN13_4G35940 and ATN13_5G62850.
- Oxidized ferredoxin + Photon + Reduced plastocyanin + 0.0101766 prot_G00091 + 0.00905254 prot_G00117 + 0.00908125 prot_G00119 + 0.00779213 prot_G00187 + 0.0144818 prot_G00348 + 0.0110178 prot_G00487 + 0.01352 prot_G01011 + 0.0137037 prot_G01017 + 0.00888745 prot_G01075 + 0.0110085 prot_G01315 + 0.0500043 prot_G01614 + 0.0496691 prot_G01636 + 0.00296727 prot_P56768 + 0.00359532 prot_P56769 + 0.00648722 prot_P62090 => Reduced ferredoxin + Oxidized plastocyanin in the chloroplast. photosystem I (EC 1.97.1.12), encoded by ATN13_CG10100 and ATN13_CG10380 and AtCg00510 and AtCg00630 and AtCg01060 and ATN13_1G17290 and ATN13_1G37210 and ATN13_1G38170 and ATN13_1G47870 and ATN13_1G50420 and ATN13_2G45890 and ATN13_4G12960 and ATN13_4G19840 and ATN13_4G35940 and ATN13_5G62850. KEGG R09542; MetaNetX MNXR112961.
- O2, oxygen + Reduced ferredoxin + 0.0101766 prot_G00091 + 0.00905254 prot_G00117 + 0.00908125 prot_G00119 + 0.00779213 prot_G00187 + 0.0144818 prot_G00348 + 0.0110178 prot_G00487 + 0.01352 prot_G01011 + 0.0137037 prot_G01017 + 0.00888745 prot_G01075 + 0.0110085 prot_G01315 + 0.0496691 prot_G01561 + 0.0500043 prot_G01579 + 0.00296727 prot_P56768 + 0.00359532 prot_P56769 + 0.00648722 prot_P62090 => Oxidized ferredoxin + Superoxide in the chloroplast. Mehler reaction, oxygen reduction from PSI (EC 1.97.1.12), encoded by ATN13_CG10210 and ATN13_CG10220 and AtCg00510 and AtCg00630 and AtCg01060 and ATN13_1G17290 and ATN13_1G37210 and ATN13_1G38170 and ATN13_1G47870 and ATN13_1G50420 and ATN13_2G45890 and ATN13_4G12960 and ATN13_4G19840 and ATN13_4G35940 and ATN13_5G62850.
- Oxidized ferredoxin + Photon + Reduced plastocyanin + 0.0101766 prot_G00091 + 0.00905254 prot_G00117 + 0.00908125 prot_G00119 + 0.00779213 prot_G00187 + 0.0144818 prot_G00348 + 0.0110178 prot_G00487 + 0.01352 prot_G01011 + 0.0137037 prot_G01017 + 0.00888745 prot_G01075 + 0.0110085 prot_G01315 + 0.0496691 prot_G01561 + 0.0500043 prot_G01579 + 0.00296727 prot_P56768 + 0.00359532 prot_P56769 + 0.00648722 prot_P62090 => Reduced ferredoxin + Oxidized plastocyanin in the chloroplast. photosystem I (EC 1.97.1.12), encoded by ATN13_CG10210 and ATN13_CG10220 and AtCg00510 and AtCg00630 and AtCg01060 and ATN13_1G17290 and ATN13_1G37210 and ATN13_1G38170 and ATN13_1G47870 and ATN13_1G50420 and ATN13_2G45890 and ATN13_4G12960 and ATN13_4G19840 and ATN13_4G35940 and ATN13_5G62850. KEGG R09542; MetaNetX MNXR112961.
- O2, oxygen + Reduced ferredoxin + 0.0101766 prot_G00091 + 0.00905254 prot_G00117 + 0.00908125 prot_G00119 + 0.00779213 prot_G00187 + 0.0144818 prot_G00348 + 0.0110178 prot_G00487 + 0.01352 prot_G01011 + 0.0137037 prot_G01017 + 0.00888745 prot_G01075 + 0.0110085 prot_G01315 + 0.0496691 prot_G01561 + 0.0369064 prot_G01601 + 0.00296727 prot_P56768 + 0.00359532 prot_P56769 + 0.00648722 prot_P62090 => Oxidized ferredoxin + Superoxide in the chloroplast. Mehler reaction, oxygen reduction from PSI (EC 1.97.1.12), encoded by ATN13_CG10110 and ATN13_CG10210 and AtCg00510 and AtCg00630 and AtCg01060 and ATN13_1G17290 and ATN13_1G37210 and ATN13_1G38170 and ATN13_1G47870 and ATN13_1G50420 and ATN13_2G45890 and ATN13_4G12960 and ATN13_4G19840 and ATN13_4G35940 and ATN13_5G62850.
- Oxidized ferredoxin + Photon + Reduced plastocyanin + 0.0101766 prot_G00091 + 0.00905254 prot_G00117 + 0.00908125 prot_G00119 + 0.00779213 prot_G00187 + 0.0144818 prot_G00348 + 0.0110178 prot_G00487 + 0.01352 prot_G01011 + 0.0137037 prot_G01017 + 0.00888745 prot_G01075 + 0.0110085 prot_G01315 + 0.0496691 prot_G01561 + 0.0369064 prot_G01601 + 0.00296727 prot_P56768 + 0.00359532 prot_P56769 + 0.00648722 prot_P62090 => Reduced ferredoxin + Oxidized plastocyanin in the chloroplast. photosystem I (EC 1.97.1.12), encoded by ATN13_CG10110 and ATN13_CG10210 and AtCg00510 and AtCg00630 and AtCg01060 and ATN13_1G17290 and ATN13_1G37210 and ATN13_1G38170 and ATN13_1G47870 and ATN13_1G50420 and ATN13_2G45890 and ATN13_4G12960 and ATN13_4G19840 and ATN13_4G35940 and ATN13_5G62850. KEGG R09542; MetaNetX MNXR112961.
- O2, oxygen + Reduced ferredoxin + 0.0101766 prot_G00091 + 0.00905254 prot_G00117 + 0.00908125 prot_G00119 + 0.00779213 prot_G00187 + 0.0144818 prot_G00348 + 0.0110178 prot_G00487 + 0.01352 prot_G01011 + 0.0137037 prot_G01017 + 0.00888745 prot_G01075 + 0.0110085 prot_G01315 + 0.0500043 prot_G01579 + 0.0496691 prot_G01636 + 0.00296727 prot_P56768 + 0.00359532 prot_P56769 + 0.00648722 prot_P62090 => Oxidized ferredoxin + Superoxide in the chloroplast. Mehler reaction, oxygen reduction from PSI (EC 1.97.1.12), encoded by ATN13_CG10100 and ATN13_CG10220 and AtCg00510 and AtCg00630 and AtCg01060 and ATN13_1G17290 and ATN13_1G37210 and ATN13_1G38170 and ATN13_1G47870 and ATN13_1G50420 and ATN13_2G45890 and ATN13_4G12960 and ATN13_4G19840 and ATN13_4G35940 and ATN13_5G62850.
- Oxidized ferredoxin + Photon + Reduced plastocyanin + 0.0101766 prot_G00091 + 0.00905254 prot_G00117 + 0.00908125 prot_G00119 + 0.00779213 prot_G00187 + 0.0144818 prot_G00348 + 0.0110178 prot_G00487 + 0.01352 prot_G01011 + 0.0137037 prot_G01017 + 0.00888745 prot_G01075 + 0.0110085 prot_G01315 + 0.0500043 prot_G01579 + 0.0496691 prot_G01636 + 0.00296727 prot_P56768 + 0.00359532 prot_P56769 + 0.00648722 prot_P62090 => Reduced ferredoxin + Oxidized plastocyanin in the chloroplast. photosystem I (EC 1.97.1.12), encoded by ATN13_CG10100 and ATN13_CG10220 and AtCg00510 and AtCg00630 and AtCg01060 and ATN13_1G17290 and ATN13_1G37210 and ATN13_1G38170 and ATN13_1G47870 and ATN13_1G50420 and ATN13_2G45890 and ATN13_4G12960 and ATN13_4G19840 and ATN13_4G35940 and ATN13_5G62850. KEGG R09542; MetaNetX MNXR112961.
- O2, oxygen + Reduced ferredoxin + 0.0101766 prot_G00091 + 0.00905254 prot_G00117 + 0.00908125 prot_G00119 + 0.00779213 prot_G00187 + 0.0144818 prot_G00348 + 0.0110178 prot_G00487 + 0.01352 prot_G01011 + 0.0137037 prot_G01017 + 0.00888745 prot_G01075 + 0.0110085 prot_G01315 + 0.0369064 prot_G01601 + 0.0496691 prot_G01636 + 0.00296727 prot_P56768 + 0.00359532 prot_P56769 + 0.00648722 prot_P62090 => Oxidized ferredoxin + Superoxide in the chloroplast. Mehler reaction, oxygen reduction from PSI (EC 1.97.1.12), encoded by ATN13_CG10100 and ATN13_CG10110 and AtCg00510 and AtCg00630 and AtCg01060 and ATN13_1G17290 and ATN13_1G37210 and ATN13_1G38170 and ATN13_1G47870 and ATN13_1G50420 and ATN13_2G45890 and ATN13_4G12960 and ATN13_4G19840 and ATN13_4G35940 and ATN13_5G62850.
- Oxidized ferredoxin + Photon + Reduced plastocyanin + 0.0101766 prot_G00091 + 0.00905254 prot_G00117 + 0.00908125 prot_G00119 + 0.00779213 prot_G00187 + 0.0144818 prot_G00348 + 0.0110178 prot_G00487 + 0.01352 prot_G01011 + 0.0137037 prot_G01017 + 0.00888745 prot_G01075 + 0.0110085 prot_G01315 + 0.0369064 prot_G01601 + 0.0496691 prot_G01636 + 0.00296727 prot_P56768 + 0.00359532 prot_P56769 + 0.00648722 prot_P62090 => Reduced ferredoxin + Oxidized plastocyanin in the chloroplast. photosystem I (EC 1.97.1.12), encoded by ATN13_CG10100 and ATN13_CG10110 and AtCg00510 and AtCg00630 and AtCg01060 and ATN13_1G17290 and ATN13_1G37210 and ATN13_1G38170 and ATN13_1G47870 and ATN13_1G50420 and ATN13_2G45890 and ATN13_4G12960 and ATN13_4G19840 and ATN13_4G35940 and ATN13_5G62850. KEGG R09542; MetaNetX MNXR112961.
- O2, oxygen + Reduced ferredoxin + 0.0101766 prot_G00091 + 0.00905254 prot_G00117 + 0.00779213 prot_G00187 + 0.0144818 prot_G00348 + 0.0110178 prot_G00487 + 0.00900086 prot_G00507 + 0.00904034 prot_G00722 + 0.01352 prot_G01011 + 0.0137037 prot_G01017 + 0.0110085 prot_G01315 + 0.0496691 prot_G01590 + 0.0500043 prot_G01614 + 0.00296727 prot_P56768 + 0.00359532 prot_P56769 + 0.00648722 prot_P62090 => Oxidized ferredoxin + Superoxide in the chloroplast. Mehler reaction, oxygen reduction from PSI (EC 1.97.1.12), encoded by ATN13_CG10370 and ATN13_CG10380 and AtCg00510 and AtCg00630 and AtCg01060 and ATN13_1G17290 and ATN13_1G37210 and ATN13_1G38170 and ATN13_1G50420 and ATN13_2G20140 and ATN13_2G45890 and ATN13_3G25340 and ATN13_4G12960 and ATN13_4G19840 and ATN13_5G62850.
- Oxidized ferredoxin + Photon + Reduced plastocyanin + 0.0101766 prot_G00091 + 0.00905254 prot_G00117 + 0.00779213 prot_G00187 + 0.0144818 prot_G00348 + 0.0110178 prot_G00487 + 0.00900086 prot_G00507 + 0.00904034 prot_G00722 + 0.01352 prot_G01011 + 0.0137037 prot_G01017 + 0.0110085 prot_G01315 + 0.0496691 prot_G01590 + 0.0500043 prot_G01614 + 0.00296727 prot_P56768 + 0.00359532 prot_P56769 + 0.00648722 prot_P62090 => Reduced ferredoxin + Oxidized plastocyanin in the chloroplast. photosystem I (EC 1.97.1.12), encoded by ATN13_CG10370 and ATN13_CG10380 and AtCg00510 and AtCg00630 and AtCg01060 and ATN13_1G17290 and ATN13_1G37210 and ATN13_1G38170 and ATN13_1G50420 and ATN13_2G20140 and ATN13_2G45890 and ATN13_3G25340 and ATN13_4G12960 and ATN13_4G19840 and ATN13_5G62850. KEGG R09542; MetaNetX MNXR112961.
- O2, oxygen + Reduced ferredoxin + 0.0101766 prot_G00091 + 0.00905254 prot_G00117 + 0.00779213 prot_G00187 + 0.0144818 prot_G00348 + 0.0110178 prot_G00487 + 0.00900086 prot_G00507 + 0.00904034 prot_G00722 + 0.01352 prot_G01011 + 0.0137037 prot_G01017 + 0.0110085 prot_G01315 + 0.0500043 prot_G01579 + 0.0496691 prot_G01590 + 0.00296727 prot_P56768 + 0.00359532 prot_P56769 + 0.00648722 prot_P62090 => Oxidized ferredoxin + Superoxide in the chloroplast. Mehler reaction, oxygen reduction from PSI (EC 1.97.1.12), encoded by ATN13_CG10220 and ATN13_CG10370 and AtCg00510 and AtCg00630 and AtCg01060 and ATN13_1G17290 and ATN13_1G37210 and ATN13_1G38170 and ATN13_1G50420 and ATN13_2G20140 and ATN13_2G45890 and ATN13_3G25340 and ATN13_4G12960 and ATN13_4G19840 and ATN13_5G62850.
- Oxidized ferredoxin + Photon + Reduced plastocyanin + 0.0101766 prot_G00091 + 0.00905254 prot_G00117 + 0.00779213 prot_G00187 + 0.0144818 prot_G00348 + 0.0110178 prot_G00487 + 0.00900086 prot_G00507 + 0.00904034 prot_G00722 + 0.01352 prot_G01011 + 0.0137037 prot_G01017 + 0.0110085 prot_G01315 + 0.0500043 prot_G01579 + 0.0496691 prot_G01590 + 0.00296727 prot_P56768 + 0.00359532 prot_P56769 + 0.00648722 prot_P62090 => Reduced ferredoxin + Oxidized plastocyanin in the chloroplast. photosystem I (EC 1.97.1.12), encoded by ATN13_CG10220 and ATN13_CG10370 and AtCg00510 and AtCg00630 and AtCg01060 and ATN13_1G17290 and ATN13_1G37210 and ATN13_1G38170 and ATN13_1G50420 and ATN13_2G20140 and ATN13_2G45890 and ATN13_3G25340 and ATN13_4G12960 and ATN13_4G19840 and ATN13_5G62850. KEGG R09542; MetaNetX MNXR112961.
- O2, oxygen + Reduced ferredoxin + 0.0101766 prot_G00091 + 0.00905254 prot_G00117 + 0.00779213 prot_G00187 + 0.0144818 prot_G00348 + 0.0110178 prot_G00487 + 0.00904034 prot_G00722 + 0.01352 prot_G01011 + 0.0137037 prot_G01017 + 0.00888745 prot_G01075 + 0.0110085 prot_G01315 + 0.0496691 prot_G01561 + 0.0500043 prot_G01614 + 0.00296727 prot_P56768 + 0.00359532 prot_P56769 + 0.00648722 prot_P62090 => Oxidized ferredoxin + Superoxide in the chloroplast. Mehler reaction, oxygen reduction from PSI (EC 1.97.1.12), encoded by ATN13_CG10210 and ATN13_CG10380 and AtCg00510 and AtCg00630 and AtCg01060 and ATN13_1G17290 and ATN13_1G37210 and ATN13_1G38170 and ATN13_1G50420 and ATN13_2G45890 and ATN13_3G25340 and ATN13_4G12960 and ATN13_4G19840 and ATN13_4G35940 and ATN13_5G62850.
- Oxidized ferredoxin + Photon + Reduced plastocyanin + 0.0101766 prot_G00091 + 0.00905254 prot_G00117 + 0.00779213 prot_G00187 + 0.0144818 prot_G00348 + 0.0110178 prot_G00487 + 0.00904034 prot_G00722 + 0.01352 prot_G01011 + 0.0137037 prot_G01017 + 0.00888745 prot_G01075 + 0.0110085 prot_G01315 + 0.0496691 prot_G01561 + 0.0500043 prot_G01614 + 0.00296727 prot_P56768 + 0.00359532 prot_P56769 + 0.00648722 prot_P62090 => Reduced ferredoxin + Oxidized plastocyanin in the chloroplast. photosystem I (EC 1.97.1.12), encoded by ATN13_CG10210 and ATN13_CG10380 and AtCg00510 and AtCg00630 and AtCg01060 and ATN13_1G17290 and ATN13_1G37210 and ATN13_1G38170 and ATN13_1G50420 and ATN13_2G45890 and ATN13_3G25340 and ATN13_4G12960 and ATN13_4G19840 and ATN13_4G35940 and ATN13_5G62850. KEGG R09542; MetaNetX MNXR112961.
- O2, oxygen + Reduced ferredoxin + 0.0101766 prot_G00091 + 0.00905254 prot_G00117 + 0.00779213 prot_G00187 + 0.0144818 prot_G00348 + 0.0110178 prot_G00487 + 0.00900086 prot_G00507 + 0.00904034 prot_G00722 + 0.01352 prot_G01011 + 0.0137037 prot_G01017 + 0.0110085 prot_G01315 + 0.0496691 prot_G01561 + 0.0500043 prot_G01614 + 0.00296727 prot_P56768 + 0.00359532 prot_P56769 + 0.00648722 prot_P62090 => Oxidized ferredoxin + Superoxide in the chloroplast. Mehler reaction, oxygen reduction from PSI (EC 1.97.1.12), encoded by ATN13_CG10210 and ATN13_CG10380 and AtCg00510 and AtCg00630 and AtCg01060 and ATN13_1G17290 and ATN13_1G37210 and ATN13_1G38170 and ATN13_1G50420 and ATN13_2G20140 and ATN13_2G45890 and ATN13_3G25340 and ATN13_4G12960 and ATN13_4G19840 and ATN13_5G62850.
- Oxidized ferredoxin + Photon + Reduced plastocyanin + 0.0101766 prot_G00091 + 0.00905254 prot_G00117 + 0.00779213 prot_G00187 + 0.0144818 prot_G00348 + 0.0110178 prot_G00487 + 0.00900086 prot_G00507 + 0.00904034 prot_G00722 + 0.01352 prot_G01011 + 0.0137037 prot_G01017 + 0.0110085 prot_G01315 + 0.0496691 prot_G01561 + 0.0500043 prot_G01614 + 0.00296727 prot_P56768 + 0.00359532 prot_P56769 + 0.00648722 prot_P62090 => Reduced ferredoxin + Oxidized plastocyanin in the chloroplast. photosystem I (EC 1.97.1.12), encoded by ATN13_CG10210 and ATN13_CG10380 and AtCg00510 and AtCg00630 and AtCg01060 and ATN13_1G17290 and ATN13_1G37210 and ATN13_1G38170 and ATN13_1G50420 and ATN13_2G20140 and ATN13_2G45890 and ATN13_3G25340 and ATN13_4G12960 and ATN13_4G19840 and ATN13_5G62850. KEGG R09542; MetaNetX MNXR112961.
- O2, oxygen + Reduced ferredoxin + 0.0101766 prot_G00091 + 0.00905254 prot_G00117 + 0.00779213 prot_G00187 + 0.0144818 prot_G00348 + 0.0110178 prot_G00487 + 0.00900086 prot_G00507 + 0.00904034 prot_G00722 + 0.01352 prot_G01011 + 0.0137037 prot_G01017 + 0.0110085 prot_G01315 + 0.0496691 prot_G01590 + 0.0369064 prot_G01601 + 0.00296727 prot_P56768 + 0.00359532 prot_P56769 + 0.00648722 prot_P62090 => Oxidized ferredoxin + Superoxide in the chloroplast. Mehler reaction, oxygen reduction from PSI (EC 1.97.1.12), encoded by ATN13_CG10110 and ATN13_CG10370 and AtCg00510 and AtCg00630 and AtCg01060 and ATN13_1G17290 and ATN13_1G37210 and ATN13_1G38170 and ATN13_1G50420 and ATN13_2G20140 and ATN13_2G45890 and ATN13_3G25340 and ATN13_4G12960 and ATN13_4G19840 and ATN13_5G62850.
- Oxidized ferredoxin + Photon + Reduced plastocyanin + 0.0101766 prot_G00091 + 0.00905254 prot_G00117 + 0.00779213 prot_G00187 + 0.0144818 prot_G00348 + 0.0110178 prot_G00487 + 0.00900086 prot_G00507 + 0.00904034 prot_G00722 + 0.01352 prot_G01011 + 0.0137037 prot_G01017 + 0.0110085 prot_G01315 + 0.0496691 prot_G01590 + 0.0369064 prot_G01601 + 0.00296727 prot_P56768 + 0.00359532 prot_P56769 + 0.00648722 prot_P62090 => Reduced ferredoxin + Oxidized plastocyanin in the chloroplast. photosystem I (EC 1.97.1.12), encoded by ATN13_CG10110 and ATN13_CG10370 and AtCg00510 and AtCg00630 and AtCg01060 and ATN13_1G17290 and ATN13_1G37210 and ATN13_1G38170 and ATN13_1G50420 and ATN13_2G20140 and ATN13_2G45890 and ATN13_3G25340 and ATN13_4G12960 and ATN13_4G19840 and ATN13_5G62850. KEGG R09542; MetaNetX MNXR112961.
- O2, oxygen + Reduced ferredoxin + 0.0101766 prot_G00091 + 0.00905254 prot_G00117 + 0.00779213 prot_G00187 + 0.0144818 prot_G00348 + 0.0110178 prot_G00487 + 0.00900086 prot_G00507 + 0.00904034 prot_G00722 + 0.01352 prot_G01011 + 0.0137037 prot_G01017 + 0.0110085 prot_G01315 + 0.0500043 prot_G01614 + 0.0496691 prot_G01636 + 0.00296727 prot_P56768 + 0.00359532 prot_P56769 + 0.00648722 prot_P62090 => Oxidized ferredoxin + Superoxide in the chloroplast. Mehler reaction, oxygen reduction from PSI (EC 1.97.1.12), encoded by ATN13_CG10100 and ATN13_CG10380 and AtCg00510 and AtCg00630 and AtCg01060 and ATN13_1G17290 and ATN13_1G37210 and ATN13_1G38170 and ATN13_1G50420 and ATN13_2G20140 and ATN13_2G45890 and ATN13_3G25340 and ATN13_4G12960 and ATN13_4G19840 and ATN13_5G62850.
- Oxidized ferredoxin + Photon + Reduced plastocyanin + 0.0101766 prot_G00091 + 0.00905254 prot_G00117 + 0.00779213 prot_G00187 + 0.0144818 prot_G00348 + 0.0110178 prot_G00487 + 0.00900086 prot_G00507 + 0.00904034 prot_G00722 + 0.01352 prot_G01011 + 0.0137037 prot_G01017 + 0.0110085 prot_G01315 + 0.0500043 prot_G01614 + 0.0496691 prot_G01636 + 0.00296727 prot_P56768 + 0.00359532 prot_P56769 + 0.00648722 prot_P62090 => Reduced ferredoxin + Oxidized plastocyanin in the chloroplast. photosystem I (EC 1.97.1.12), encoded by ATN13_CG10100 and ATN13_CG10380 and AtCg00510 and AtCg00630 and AtCg01060 and ATN13_1G17290 and ATN13_1G37210 and ATN13_1G38170 and ATN13_1G50420 and ATN13_2G20140 and ATN13_2G45890 and ATN13_3G25340 and ATN13_4G12960 and ATN13_4G19840 and ATN13_5G62850. KEGG R09542; MetaNetX MNXR112961.
- O2, oxygen + Reduced ferredoxin + 0.0101766 prot_G00091 + 0.00905254 prot_G00117 + 0.00779213 prot_G00187 + 0.0144818 prot_G00348 + 0.0110178 prot_G00487 + 0.00900086 prot_G00507 + 0.00904034 prot_G00722 + 0.01352 prot_G01011 + 0.0137037 prot_G01017 + 0.0110085 prot_G01315 + 0.0496691 prot_G01561 + 0.0500043 prot_G01579 + 0.00296727 prot_P56768 + 0.00359532 prot_P56769 + 0.00648722 prot_P62090 => Oxidized ferredoxin + Superoxide in the chloroplast. Mehler reaction, oxygen reduction from PSI (EC 1.97.1.12), encoded by ATN13_CG10210 and ATN13_CG10220 and AtCg00510 and AtCg00630 and AtCg01060 and ATN13_1G17290 and ATN13_1G37210 and ATN13_1G38170 and ATN13_1G50420 and ATN13_2G20140 and ATN13_2G45890 and ATN13_3G25340 and ATN13_4G12960 and ATN13_4G19840 and ATN13_5G62850.
- Oxidized ferredoxin + Photon + Reduced plastocyanin + 0.0101766 prot_G00091 + 0.00905254 prot_G00117 + 0.00779213 prot_G00187 + 0.0144818 prot_G00348 + 0.0110178 prot_G00487 + 0.00900086 prot_G00507 + 0.00904034 prot_G00722 + 0.01352 prot_G01011 + 0.0137037 prot_G01017 + 0.0110085 prot_G01315 + 0.0496691 prot_G01561 + 0.0500043 prot_G01579 + 0.00296727 prot_P56768 + 0.00359532 prot_P56769 + 0.00648722 prot_P62090 => Reduced ferredoxin + Oxidized plastocyanin in the chloroplast. photosystem I (EC 1.97.1.12), encoded by ATN13_CG10210 and ATN13_CG10220 and AtCg00510 and AtCg00630 and AtCg01060 and ATN13_1G17290 and ATN13_1G37210 and ATN13_1G38170 and ATN13_1G50420 and ATN13_2G20140 and ATN13_2G45890 and ATN13_3G25340 and ATN13_4G12960 and ATN13_4G19840 and ATN13_5G62850. KEGG R09542; MetaNetX MNXR112961.
- O2, oxygen + Reduced ferredoxin + 0.0101766 prot_G00091 + 0.00905254 prot_G00117 + 0.00779213 prot_G00187 + 0.0144818 prot_G00348 + 0.0110178 prot_G00487 + 0.00900086 prot_G00507 + 0.00904034 prot_G00722 + 0.01352 prot_G01011 + 0.0137037 prot_G01017 + 0.0110085 prot_G01315 + 0.0496691 prot_G01561 + 0.0369064 prot_G01601 + 0.00296727 prot_P56768 + 0.00359532 prot_P56769 + 0.00648722 prot_P62090 => Oxidized ferredoxin + Superoxide in the chloroplast. Mehler reaction, oxygen reduction from PSI (EC 1.97.1.12), encoded by ATN13_CG10110 and ATN13_CG10210 and AtCg00510 and AtCg00630 and AtCg01060 and ATN13_1G17290 and ATN13_1G37210 and ATN13_1G38170 and ATN13_1G50420 and ATN13_2G20140 and ATN13_2G45890 and ATN13_3G25340 and ATN13_4G12960 and ATN13_4G19840 and ATN13_5G62850.
- Oxidized ferredoxin + Photon + Reduced plastocyanin + 0.0101766 prot_G00091 + 0.00905254 prot_G00117 + 0.00779213 prot_G00187 + 0.0144818 prot_G00348 + 0.0110178 prot_G00487 + 0.00900086 prot_G00507 + 0.00904034 prot_G00722 + 0.01352 prot_G01011 + 0.0137037 prot_G01017 + 0.0110085 prot_G01315 + 0.0496691 prot_G01561 + 0.0369064 prot_G01601 + 0.00296727 prot_P56768 + 0.00359532 prot_P56769 + 0.00648722 prot_P62090 => Reduced ferredoxin + Oxidized plastocyanin in the chloroplast. photosystem I (EC 1.97.1.12), encoded by ATN13_CG10110 and ATN13_CG10210 and AtCg00510 and AtCg00630 and AtCg01060 and ATN13_1G17290 and ATN13_1G37210 and ATN13_1G38170 and ATN13_1G50420 and ATN13_2G20140 and ATN13_2G45890 and ATN13_3G25340 and ATN13_4G12960 and ATN13_4G19840 and ATN13_5G62850. KEGG R09542; MetaNetX MNXR112961.
- O2, oxygen + Reduced ferredoxin + 0.0101766 prot_G00091 + 0.00905254 prot_G00117 + 0.00779213 prot_G00187 + 0.0144818 prot_G00348 + 0.0110178 prot_G00487 + 0.00900086 prot_G00507 + 0.00904034 prot_G00722 + 0.01352 prot_G01011 + 0.0137037 prot_G01017 + 0.0110085 prot_G01315 + 0.0500043 prot_G01579 + 0.0496691 prot_G01636 + 0.00296727 prot_P56768 + 0.00359532 prot_P56769 + 0.00648722 prot_P62090 => Oxidized ferredoxin + Superoxide in the chloroplast. Mehler reaction, oxygen reduction from PSI (EC 1.97.1.12), encoded by ATN13_CG10100 and ATN13_CG10220 and AtCg00510 and AtCg00630 and AtCg01060 and ATN13_1G17290 and ATN13_1G37210 and ATN13_1G38170 and ATN13_1G50420 and ATN13_2G20140 and ATN13_2G45890 and ATN13_3G25340 and ATN13_4G12960 and ATN13_4G19840 and ATN13_5G62850.
- Oxidized ferredoxin + Photon + Reduced plastocyanin + 0.0101766 prot_G00091 + 0.00905254 prot_G00117 + 0.00779213 prot_G00187 + 0.0144818 prot_G00348 + 0.0110178 prot_G00487 + 0.00900086 prot_G00507 + 0.00904034 prot_G00722 + 0.01352 prot_G01011 + 0.0137037 prot_G01017 + 0.0110085 prot_G01315 + 0.0500043 prot_G01579 + 0.0496691 prot_G01636 + 0.00296727 prot_P56768 + 0.00359532 prot_P56769 + 0.00648722 prot_P62090 => Reduced ferredoxin + Oxidized plastocyanin in the chloroplast. photosystem I (EC 1.97.1.12), encoded by ATN13_CG10100 and ATN13_CG10220 and AtCg00510 and AtCg00630 and AtCg01060 and ATN13_1G17290 and ATN13_1G37210 and ATN13_1G38170 and ATN13_1G50420 and ATN13_2G20140 and ATN13_2G45890 and ATN13_3G25340 and ATN13_4G12960 and ATN13_4G19840 and ATN13_5G62850. KEGG R09542; MetaNetX MNXR112961.
- O2, oxygen + Reduced ferredoxin + 0.0101766 prot_G00091 + 0.00905254 prot_G00117 + 0.00779213 prot_G00187 + 0.0144818 prot_G00348 + 0.0110178 prot_G00487 + 0.00900086 prot_G00507 + 0.00904034 prot_G00722 + 0.01352 prot_G01011 + 0.0137037 prot_G01017 + 0.0110085 prot_G01315 + 0.0369064 prot_G01601 + 0.0496691 prot_G01636 + 0.00296727 prot_P56768 + 0.00359532 prot_P56769 + 0.00648722 prot_P62090 => Oxidized ferredoxin + Superoxide in the chloroplast. Mehler reaction, oxygen reduction from PSI (EC 1.97.1.12), encoded by ATN13_CG10100 and ATN13_CG10110 and AtCg00510 and AtCg00630 and AtCg01060 and ATN13_1G17290 and ATN13_1G37210 and ATN13_1G38170 and ATN13_1G50420 and ATN13_2G20140 and ATN13_2G45890 and ATN13_3G25340 and ATN13_4G12960 and ATN13_4G19840 and ATN13_5G62850.
- Oxidized ferredoxin + Photon + Reduced plastocyanin + 0.0101766 prot_G00091 + 0.00905254 prot_G00117 + 0.00779213 prot_G00187 + 0.0144818 prot_G00348 + 0.0110178 prot_G00487 + 0.00900086 prot_G00507 + 0.00904034 prot_G00722 + 0.01352 prot_G01011 + 0.0137037 prot_G01017 + 0.0110085 prot_G01315 + 0.0369064 prot_G01601 + 0.0496691 prot_G01636 + 0.00296727 prot_P56768 + 0.00359532 prot_P56769 + 0.00648722 prot_P62090 => Reduced ferredoxin + Oxidized plastocyanin in the chloroplast. photosystem I (EC 1.97.1.12), encoded by ATN13_CG10100 and ATN13_CG10110 and AtCg00510 and AtCg00630 and AtCg01060 and ATN13_1G17290 and ATN13_1G37210 and ATN13_1G38170 and ATN13_1G50420 and ATN13_2G20140 and ATN13_2G45890 and ATN13_3G25340 and ATN13_4G12960 and ATN13_4G19840 and ATN13_5G62850. KEGG R09542; MetaNetX MNXR112961.
- O2, oxygen + Reduced ferredoxin + 0.0101766 prot_G00091 + 0.00905254 prot_G00117 + 0.00779213 prot_G00187 + 0.0144818 prot_G00348 + 0.0133628 prot_G00359 + 0.0110178 prot_G00487 + 0.00904034 prot_G00722 + 0.0137037 prot_G01017 + 0.00888745 prot_G01075 + 0.0110085 prot_G01315 + 0.0496691 prot_G01590 + 0.0500043 prot_G01614 + 0.00296727 prot_P56768 + 0.00359532 prot_P56769 + 0.00648722 prot_P62090 => Oxidized ferredoxin + Superoxide in the chloroplast. Mehler reaction, oxygen reduction from PSI (EC 1.97.1.12), encoded by ATN13_CG10370 and ATN13_CG10380 and AtCg00510 and AtCg00630 and AtCg01060 and ATN13_1G12110 and ATN13_1G17290 and ATN13_1G37210 and ATN13_1G38170 and ATN13_1G50420 and ATN13_2G45890 and ATN13_3G25340 and ATN13_4G19840 and ATN13_4G35940 and ATN13_5G62850.
- Oxidized ferredoxin + Photon + Reduced plastocyanin + 0.0101766 prot_G00091 + 0.00905254 prot_G00117 + 0.00779213 prot_G00187 + 0.0144818 prot_G00348 + 0.0133628 prot_G00359 + 0.0110178 prot_G00487 + 0.00904034 prot_G00722 + 0.0137037 prot_G01017 + 0.00888745 prot_G01075 + 0.0110085 prot_G01315 + 0.0496691 prot_G01590 + 0.0500043 prot_G01614 + 0.00296727 prot_P56768 + 0.00359532 prot_P56769 + 0.00648722 prot_P62090 => Reduced ferredoxin + Oxidized plastocyanin in the chloroplast. photosystem I (EC 1.97.1.12), encoded by ATN13_CG10370 and ATN13_CG10380 and AtCg00510 and AtCg00630 and AtCg01060 and ATN13_1G12110 and ATN13_1G17290 and ATN13_1G37210 and ATN13_1G38170 and ATN13_1G50420 and ATN13_2G45890 and ATN13_3G25340 and ATN13_4G19840 and ATN13_4G35940 and ATN13_5G62850. KEGG R09542; MetaNetX MNXR112961.
- O2, oxygen + Reduced ferredoxin + 0.0101766 prot_G00091 + 0.00905254 prot_G00117 + 0.00779213 prot_G00187 + 0.0144818 prot_G00348 + 0.0133628 prot_G00359 + 0.0110178 prot_G00487 + 0.00904034 prot_G00722 + 0.0137037 prot_G01017 + 0.00888745 prot_G01075 + 0.0110085 prot_G01315 + 0.0500043 prot_G01579 + 0.0496691 prot_G01590 + 0.00296727 prot_P56768 + 0.00359532 prot_P56769 + 0.00648722 prot_P62090 => Oxidized ferredoxin + Superoxide in the chloroplast. Mehler reaction, oxygen reduction from PSI (EC 1.97.1.12), encoded by ATN13_CG10220 and ATN13_CG10370 and AtCg00510 and AtCg00630 and AtCg01060 and ATN13_1G12110 and ATN13_1G17290 and ATN13_1G37210 and ATN13_1G38170 and ATN13_1G50420 and ATN13_2G45890 and ATN13_3G25340 and ATN13_4G19840 and ATN13_4G35940 and ATN13_5G62850.
- Oxidized ferredoxin + Photon + Reduced plastocyanin + 0.0101766 prot_G00091 + 0.00905254 prot_G00117 + 0.00779213 prot_G00187 + 0.0144818 prot_G00348 + 0.0133628 prot_G00359 + 0.0110178 prot_G00487 + 0.00904034 prot_G00722 + 0.0137037 prot_G01017 + 0.00888745 prot_G01075 + 0.0110085 prot_G01315 + 0.0500043 prot_G01579 + 0.0496691 prot_G01590 + 0.00296727 prot_P56768 + 0.00359532 prot_P56769 + 0.00648722 prot_P62090 => Reduced ferredoxin + Oxidized plastocyanin in the chloroplast. photosystem I (EC 1.97.1.12), encoded by ATN13_CG10220 and ATN13_CG10370 and AtCg00510 and AtCg00630 and AtCg01060 and ATN13_1G12110 and ATN13_1G17290 and ATN13_1G37210 and ATN13_1G38170 and ATN13_1G50420 and ATN13_2G45890 and ATN13_3G25340 and ATN13_4G19840 and ATN13_4G35940 and ATN13_5G62850. KEGG R09542; MetaNetX MNXR112961.
- O2, oxygen + Reduced ferredoxin + 0.0101766 prot_G00091 + 0.00905254 prot_G00117 + 0.00779213 prot_G00187 + 0.0144818 prot_G00348 + 0.0133628 prot_G00359 + 0.0110178 prot_G00487 + 0.00904034 prot_G00722 + 0.0137037 prot_G01017 + 0.00888745 prot_G01075 + 0.0110085 prot_G01315 + 0.0496691 prot_G01561 + 0.0500043 prot_G01614 + 0.00296727 prot_P56768 + 0.00359532 prot_P56769 + 0.00648722 prot_P62090 => Oxidized ferredoxin + Superoxide in the chloroplast. Mehler reaction, oxygen reduction from PSI (EC 1.97.1.12), encoded by ATN13_CG10210 and ATN13_CG10380 and AtCg00510 and AtCg00630 and AtCg01060 and ATN13_1G12110 and ATN13_1G17290 and ATN13_1G37210 and ATN13_1G38170 and ATN13_1G50420 and ATN13_2G45890 and ATN13_3G25340 and ATN13_4G19840 and ATN13_4G35940 and ATN13_5G62850.
- Oxidized ferredoxin + Photon + Reduced plastocyanin + 0.0101766 prot_G00091 + 0.00905254 prot_G00117 + 0.00779213 prot_G00187 + 0.0144818 prot_G00348 + 0.0133628 prot_G00359 + 0.0110178 prot_G00487 + 0.00904034 prot_G00722 + 0.0137037 prot_G01017 + 0.00888745 prot_G01075 + 0.0110085 prot_G01315 + 0.0496691 prot_G01561 + 0.0500043 prot_G01614 + 0.00296727 prot_P56768 + 0.00359532 prot_P56769 + 0.00648722 prot_P62090 => Reduced ferredoxin + Oxidized plastocyanin in the chloroplast. photosystem I (EC 1.97.1.12), encoded by ATN13_CG10210 and ATN13_CG10380 and AtCg00510 and AtCg00630 and AtCg01060 and ATN13_1G12110 and ATN13_1G17290 and ATN13_1G37210 and ATN13_1G38170 and ATN13_1G50420 and ATN13_2G45890 and ATN13_3G25340 and ATN13_4G19840 and ATN13_4G35940 and ATN13_5G62850. KEGG R09542; MetaNetX MNXR112961.
- O2, oxygen + Reduced ferredoxin + 0.0101766 prot_G00091 + 0.00905254 prot_G00117 + 0.00779213 prot_G00187 + 0.0144818 prot_G00348 + 0.0110178 prot_G00487 + 0.00904034 prot_G00722 + 0.01352 prot_G01011 + 0.0137037 prot_G01017 + 0.00888745 prot_G01075 + 0.0110085 prot_G01315 + 0.0496691 prot_G01590 + 0.0369064 prot_G01601 + 0.00296727 prot_P56768 + 0.00359532 prot_P56769 + 0.00648722 prot_P62090 => Oxidized ferredoxin + Superoxide in the chloroplast. Mehler reaction, oxygen reduction from PSI (EC 1.97.1.12), encoded by ATN13_CG10110 and ATN13_CG10370 and AtCg00510 and AtCg00630 and AtCg01060 and ATN13_1G17290 and ATN13_1G37210 and ATN13_1G38170 and ATN13_1G50420 and ATN13_2G45890 and ATN13_3G25340 and ATN13_4G12960 and ATN13_4G19840 and ATN13_4G35940 and ATN13_5G62850.
- Oxidized ferredoxin + Photon + Reduced plastocyanin + 0.0101766 prot_G00091 + 0.00905254 prot_G00117 + 0.00779213 prot_G00187 + 0.0144818 prot_G00348 + 0.0110178 prot_G00487 + 0.00904034 prot_G00722 + 0.01352 prot_G01011 + 0.0137037 prot_G01017 + 0.00888745 prot_G01075 + 0.0110085 prot_G01315 + 0.0496691 prot_G01590 + 0.0369064 prot_G01601 + 0.00296727 prot_P56768 + 0.00359532 prot_P56769 + 0.00648722 prot_P62090 => Reduced ferredoxin + Oxidized plastocyanin in the chloroplast. photosystem I (EC 1.97.1.12), encoded by ATN13_CG10110 and ATN13_CG10370 and AtCg00510 and AtCg00630 and AtCg01060 and ATN13_1G17290 and ATN13_1G37210 and ATN13_1G38170 and ATN13_1G50420 and ATN13_2G45890 and ATN13_3G25340 and ATN13_4G12960 and ATN13_4G19840 and ATN13_4G35940 and ATN13_5G62850. KEGG R09542; MetaNetX MNXR112961.